Degradation of flavonoids - Klebsiella sp. PCX
KEGG pathway klx00946
Organism: Klebsiella sp. PCX (Prokaryotes > Bacteria > Enterobacteria > Klebsiella)
Projected from a reference pathway through KEGG orthologs, so not all of it need apply to this organism.
Only part of this genome's gene assignments is listed here.
Class: Metabolism > Biosynthesis of other secondary metabolites

[Reactions]
* Daidzin => Daidzein. Daidzin + H2O <=> Daidzein + beta-D-Glucose (R13051, EC 3.2.1.21). Catalysed by beta-glucosidase: bglX (GQR96_16790).
* Genistin => Genistein. Genistin + H2O <=> Genistein + beta-D-Glucose (R13052, EC 3.2.1.21). Catalysed by beta-glucosidase: bglX.
* Isoquercitrin => Quercetin. Isoquercitrin + H2O <=> Quercetin + beta-D-Glucose (R13065, EC 3.2.1.21). Catalysed by beta-glucosidase: bglX.
* Naringenin 7-O-beta-D-glucoside => Naringenin. Naringenin 7-O-beta-D-glucoside + H2O <=> Naringenin + beta-D-Glucose (R13081, EC 3.2.1.21). Catalysed by beta-glucosidase: bglX.
